One subsystem of ecModel (SysBioChalmers/EnzymeConstrained_humanModels), a genome-scale metabolic model of Homo sapiens: 2170 reactions and 201 genes (part 9 of 11).

- 2.1786e-05 prot_P24903 [extracellular] + pmet_HMR_1156 [peroxisome] → 6,7-dihydro-LTB4 [peroxisome] + NADP+ [peroxisome]. (No25), encoded by CYP2F1.
- 2.1786e-05 prot_Q16696 [extracellular] + pmet_HMR_1156 [peroxisome] → 6,7-dihydro-LTB4 [peroxisome] + NADP+ [peroxisome]. (No26), encoded by CYP2A13.
- 2.1786e-05 prot_P20853 [extracellular] + pmet_HMR_1156 [peroxisome] → 6,7-dihydro-LTB4 [peroxisome] + NADP+ [peroxisome]. (No27), encoded by CYP2A7.
- 1.177e-05 prot_P11509 [extracellular] + pmet_HMR_1156 [peroxisome] → 6,7-dihydro-LTB4 [peroxisome] + NADP+ [peroxisome]. (No28), encoded by CYP2A6.
- 2.1786e-05 prot_P10635 [extracellular] + pmet_HMR_1152 [peroxisome] → 6,7-dihydro-5-oxo-LTB4 [peroxisome] + NADP+ [peroxisome]. (No2), encoded by CYP2D6.
- 2.1786e-05 prot_P20815 [extracellular] + pmet_HMR_1152 [peroxisome] → 6,7-dihydro-5-oxo-LTB4 [peroxisome] + NADP+ [peroxisome]. (No3), encoded by CYP3A5.
- 2.1786e-05 prot_P33260 [extracellular] + pmet_HMR_1152 [peroxisome] → 6,7-dihydro-5-oxo-LTB4 [peroxisome] + NADP+ [peroxisome]. (No4), encoded by CYP2C18.
- 1.177e-05 prot_P05181 [extracellular] + pmet_HMR_1152 [peroxisome] → 6,7-dihydro-5-oxo-LTB4 [peroxisome] + NADP+ [peroxisome]. (No5), encoded by CYP2E1.
- 2.1786e-05 prot_P51589 [extracellular] + pmet_HMR_1152 [peroxisome] → 6,7-dihydro-5-oxo-LTB4 [peroxisome] + NADP+ [peroxisome]. (No6), encoded by CYP2J2.
- 5.3163e-06 prot_P11511 [extracellular] + pmet_HMR_1152 [peroxisome] → 6,7-dihydro-5-oxo-LTB4 [peroxisome] + NADP+ [peroxisome]. (No7), encoded by CYP19A1.
- 2.1786e-05 prot_Q16678 [extracellular] + pmet_HMR_1152 [peroxisome] → 6,7-dihydro-5-oxo-LTB4 [peroxisome] + NADP+ [peroxisome]. (No8), encoded by CYP1B1.
- 1.177e-05 prot_P11712 [extracellular] + pmet_HMR_1152 [peroxisome] → 6,7-dihydro-5-oxo-LTB4 [peroxisome] + NADP+ [peroxisome]. (No9), encoded by CYP2C9.
- 2.1786e-05 prot_P10632 [extracellular] + pmet_HMR_1152 [peroxisome] → 6,7-dihydro-5-oxo-LTB4 [peroxisome] + NADP+ [peroxisome]. (No10), encoded by CYP2C8.
- 2.1786e-05 prot_P04798 [extracellular] + pmet_HMR_1152 [peroxisome] → 6,7-dihydro-5-oxo-LTB4 [peroxisome] + NADP+ [peroxisome]. (No11), encoded by CYP1A1.
- 2.1786e-05 prot_P05177 [extracellular] + pmet_HMR_1152 [peroxisome] → 6,7-dihydro-5-oxo-LTB4 [peroxisome] + NADP+ [peroxisome]. (No12), encoded by CYP1A2.
- 2.1786e-05 prot_P13584 [extracellular] + pmet_HMR_1152 [peroxisome] → 6,7-dihydro-5-oxo-LTB4 [peroxisome] + NADP+ [peroxisome]. (No13), encoded by CYP4B1.
- 2.1786e-05 prot_Q7Z449 [extracellular] + pmet_HMR_1152 [peroxisome] → 6,7-dihydro-5-oxo-LTB4 [peroxisome] + NADP+ [peroxisome]. (No14), encoded by CYP2U1.
- 2.1786e-05 prot_P08684 [extracellular] + pmet_HMR_1152 [peroxisome] → 6,7-dihydro-5-oxo-LTB4 [peroxisome] + NADP+ [peroxisome]. (No15), encoded by CYP3A4.
- 2.1786e-05 prot_P24462 [extracellular] + pmet_HMR_1152 [peroxisome] → 6,7-dihydro-5-oxo-LTB4 [peroxisome] + NADP+ [peroxisome]. (No16), encoded by CYP3A7.
- 2.1786e-05 prot_Q96SQ9 [extracellular] + pmet_HMR_1152 [peroxisome] → 6,7-dihydro-5-oxo-LTB4 [peroxisome] + NADP+ [peroxisome]. (No17), encoded by CYP2S1.
- 0.0006065 prot_Q9HBI6 [extracellular] + pmet_HMR_1152 [peroxisome] → 6,7-dihydro-5-oxo-LTB4 [peroxisome] + NADP+ [peroxisome]. (No18), encoded by CYP4F11.
- 2.1786e-05 prot_Q86W10 [extracellular] + pmet_HMR_1152 [peroxisome] → 6,7-dihydro-5-oxo-LTB4 [peroxisome] + NADP+ [peroxisome]. (No19), encoded by CYP4Z1.
- 2.1786e-05 prot_Q9HCS2 [extracellular] + pmet_HMR_1152 [peroxisome] → 6,7-dihydro-5-oxo-LTB4 [peroxisome] + NADP+ [peroxisome]. (No20), encoded by CYP4F12.
- 2.1786e-05 prot_Q8N118 [extracellular] + pmet_HMR_1152 [peroxisome] → 6,7-dihydro-5-oxo-LTB4 [peroxisome] + NADP+ [peroxisome]. (No21), encoded by CYP4X1.
- 2.1786e-05 prot_P98187 [extracellular] + pmet_HMR_1152 [peroxisome] → 6,7-dihydro-5-oxo-LTB4 [peroxisome] + NADP+ [peroxisome]. (No22), encoded by CYP4F8.
- 1.177e-05 prot_P20813 [extracellular] + pmet_HMR_1152 [peroxisome] → 6,7-dihydro-5-oxo-LTB4 [peroxisome] + NADP+ [peroxisome]. (No23), encoded by CYP2B6.
- 2.1786e-05 prot_P24903 [extracellular] + pmet_HMR_1152 [peroxisome] → 6,7-dihydro-5-oxo-LTB4 [peroxisome] + NADP+ [peroxisome]. (No24), encoded by CYP2F1.
- 2.1786e-05 prot_Q16696 [extracellular] + pmet_HMR_1152 [peroxisome] → 6,7-dihydro-5-oxo-LTB4 [peroxisome] + NADP+ [peroxisome]. (No25), encoded by CYP2A13.
- 2.1786e-05 prot_P20853 [extracellular] + pmet_HMR_1152 [peroxisome] → 6,7-dihydro-5-oxo-LTB4 [peroxisome] + NADP+ [peroxisome]. (No26), encoded by CYP2A7.
- 1.177e-05 prot_P11509 [extracellular] + pmet_HMR_1152 [peroxisome] → 6,7-dihydro-5-oxo-LTB4 [peroxisome] + NADP+ [peroxisome]. (No27), encoded by CYP2A6.
- 1.1431e-06 prot_P16152 [extracellular] + pmet_HMR_1148_REV [peroxisome] → 5-oxo-6-trans-LTB4 [peroxisome] + H+ [peroxisome] + NADPH [peroxisome]. (reversible) (No2), encoded by CBR1.
- 1.1431e-06 prot_O75828 [extracellular] + pmet_HMR_1148_REV [peroxisome] → 5-oxo-6-trans-LTB4 [peroxisome] + H+ [peroxisome] + NADPH [peroxisome]. (reversible) (No3), encoded by CBR3.
- 1.5518e-06 prot_P16152 [extracellular] + pmet_HMR_1148 [peroxisome] → 6-trans-LTB4 [peroxisome] + NADP+ [peroxisome]. (No2), encoded by CBR1.
- 1.5518e-06 prot_O75828 [extracellular] + pmet_HMR_1148 [peroxisome] → 6-trans-LTB4 [peroxisome] + NADP+ [peroxisome]. (No3), encoded by CBR3.
- 5-oxo-6-trans-LTB4 + H+ + NADPH → pmet_HMR_1151 in the endoplasmic reticulum. (arm), encoded by CYP3A43 or CYP2D6 or CYP3A5 or CYP2C18 or CYP2E1 or CYP2J2 or CYP19A1 or CYP1B1 or CYP2C9 or CYP2C8 or CYP1A1 or CYP1A2 or CYP4B1 or CYP2U1 or CYP3A4 or CYP3A7 or CYP2S1 or CYP4F11 or CYP4Z1 or CYP4F12 or CYP4X1 or CYP4F8 or CYP2B6 or CYP2F1 or CYP2A13 or CYP2A7 or CYP2A6.
- 2.1786e-05 prot_Q9HB55 [extracellular] + pmet_HMR_1151 [endoplasmic reticulum] → 6,7-dihydro-5-oxo-LTB4 [endoplasmic reticulum] + NADP+ [endoplasmic reticulum]. (No1), encoded by CYP3A43.
- 6,7-dihydro-5-oxo-LTB4 + H+ + NADPH → pmet_HMR_1155 in the endoplasmic reticulum. (arm), encoded by CYP3A43 or CYP2D6 or CYP3A5 or CYP2C18 or CYP2E1 or CYP2J2 or CYP19A1 or CYP1B1 or CYP2C9 or CYP2C8 or CYP1A1 or CYP1A2 or CYP4B1 or CYP2U1 or CYP3A4 or CYP3A7 or CYP2C19 or CYP2S1 or CYP4F11 or CYP4Z1 or CYP4F12 or CYP4X1 or CYP4F8 or CYP2B6 or CYP2F1 or CYP2A13 or CYP2A7 or CYP2A6.
- 2.1786e-05 prot_Q9HB55 [extracellular] + pmet_HMR_1155 [endoplasmic reticulum] → 6,7-dihydro-LTB4 [endoplasmic reticulum] + NADP+ [endoplasmic reticulum]. (No1), encoded by CYP3A43.
- 6,7-dihydro-LTB4 + NADP+ → pmet_HMR_1155_REV in the endoplasmic reticulum. (reversible) (arm), encoded by CYP3A43 or CYP2D6 or CYP3A5 or CYP2C18 or CYP2E1 or CYP2J2 or CYP19A1 or CYP1B1 or CYP2C9 or CYP2C8 or CYP1A1 or CYP1A2 or CYP4B1 or CYP2U1 or CYP3A4 or CYP3A7 or CYP2C19 or CYP2S1 or CYP4F11 or CYP4Z1 or CYP4F12 or CYP4X1 or CYP4F8 or CYP2B6 or CYP2F1 or CYP2A13 or CYP2A7 or CYP2A6.
- 2.2694e-06 prot_Q9HB55 [extracellular] + pmet_HMR_1155_REV [endoplasmic reticulum] → 6,7-dihydro-5-oxo-LTB4 [endoplasmic reticulum] + H+ [endoplasmic reticulum] + NADPH [endoplasmic reticulum]. (reversible) (No1), encoded by CYP3A43.
- 6,7-dihydro-5-oxo-LTB4 + NADP+ → pmet_HMR_1151_REV in the endoplasmic reticulum. (reversible) (arm), encoded by CYP3A43 or CYP2D6 or CYP3A5 or CYP2C18 or CYP2E1 or CYP2J2 or CYP19A1 or CYP1B1 or CYP2C9 or CYP2C8 or CYP1A1 or CYP1A2 or CYP4B1 or CYP2U1 or CYP3A4 or CYP3A7 or CYP2S1 or CYP4F11 or CYP4Z1 or CYP4F12 or CYP4X1 or CYP4F8 or CYP2B6 or CYP2F1 or CYP2A13 or CYP2A7 or CYP2A6.
- 2.2694e-06 prot_Q9HB55 [extracellular] + pmet_HMR_1151_REV [endoplasmic reticulum] → 5-oxo-6-trans-LTB4 [endoplasmic reticulum] + H+ [endoplasmic reticulum] + NADPH [endoplasmic reticulum]. (reversible) (No1), encoded by CYP3A43.
- 2.2694e-06 prot_P10635 [extracellular] + pmet_HMR_1151_REV [endoplasmic reticulum] → 5-oxo-6-trans-LTB4 [endoplasmic reticulum] + H+ [endoplasmic reticulum] + NADPH [endoplasmic reticulum]. (reversible) (No2), encoded by CYP2D6.
- 2.2694e-06 prot_P20815 [extracellular] + pmet_HMR_1151_REV [endoplasmic reticulum] → 5-oxo-6-trans-LTB4 [endoplasmic reticulum] + H+ [endoplasmic reticulum] + NADPH [endoplasmic reticulum]. (reversible) (No3), encoded by CYP3A5.
- 2.2694e-06 prot_P33260 [extracellular] + pmet_HMR_1151_REV [endoplasmic reticulum] → 5-oxo-6-trans-LTB4 [endoplasmic reticulum] + H+ [endoplasmic reticulum] + NADPH [endoplasmic reticulum]. (reversible) (No4), encoded by CYP2C18.
- 6.5669e-06 prot_P05181 [extracellular] + pmet_HMR_1151_REV [endoplasmic reticulum] → 5-oxo-6-trans-LTB4 [endoplasmic reticulum] + H+ [endoplasmic reticulum] + NADPH [endoplasmic reticulum]. (reversible) (No5), encoded by CYP2E1.
- 2.2694e-06 prot_P51589 [extracellular] + pmet_HMR_1151_REV [endoplasmic reticulum] → 5-oxo-6-trans-LTB4 [endoplasmic reticulum] + H+ [endoplasmic reticulum] + NADPH [endoplasmic reticulum]. (reversible) (No6), encoded by CYP2J2.
- 5.3163e-06 prot_P11511 [extracellular] + pmet_HMR_1151_REV [endoplasmic reticulum] → 5-oxo-6-trans-LTB4 [endoplasmic reticulum] + H+ [endoplasmic reticulum] + NADPH [endoplasmic reticulum]. (reversible) (No7), encoded by CYP19A1.
- 2.2694e-06 prot_Q16678 [extracellular] + pmet_HMR_1151_REV [endoplasmic reticulum] → 5-oxo-6-trans-LTB4 [endoplasmic reticulum] + H+ [endoplasmic reticulum] + NADPH [endoplasmic reticulum]. (reversible) (No8), encoded by CYP1B1.
- 6.5669e-06 prot_P11712 [extracellular] + pmet_HMR_1151_REV [endoplasmic reticulum] → 5-oxo-6-trans-LTB4 [endoplasmic reticulum] + H+ [endoplasmic reticulum] + NADPH [endoplasmic reticulum]. (reversible) (No9), encoded by CYP2C9.
- 2.2694e-06 prot_P10632 [extracellular] + pmet_HMR_1151_REV [endoplasmic reticulum] → 5-oxo-6-trans-LTB4 [endoplasmic reticulum] + H+ [endoplasmic reticulum] + NADPH [endoplasmic reticulum]. (reversible) (No10), encoded by CYP2C8.
- 2.2694e-06 prot_P04798 [extracellular] + pmet_HMR_1151_REV [endoplasmic reticulum] → 5-oxo-6-trans-LTB4 [endoplasmic reticulum] + H+ [endoplasmic reticulum] + NADPH [endoplasmic reticulum]. (reversible) (No11), encoded by CYP1A1.
- 2.2694e-06 prot_P05177 [extracellular] + pmet_HMR_1151_REV [endoplasmic reticulum] → 5-oxo-6-trans-LTB4 [endoplasmic reticulum] + H+ [endoplasmic reticulum] + NADPH [endoplasmic reticulum]. (reversible) (No12), encoded by CYP1A2.
- 2.2694e-06 prot_P13584 [extracellular] + pmet_HMR_1151_REV [endoplasmic reticulum] → 5-oxo-6-trans-LTB4 [endoplasmic reticulum] + H+ [endoplasmic reticulum] + NADPH [endoplasmic reticulum]. (reversible) (No13), encoded by CYP4B1.
- 2.2694e-06 prot_Q7Z449 [extracellular] + pmet_HMR_1151_REV [endoplasmic reticulum] → 5-oxo-6-trans-LTB4 [endoplasmic reticulum] + H+ [endoplasmic reticulum] + NADPH [endoplasmic reticulum]. (reversible) (No14), encoded by CYP2U1.
- 6.5669e-06 prot_P08684 [extracellular] + pmet_HMR_1151_REV [endoplasmic reticulum] → 5-oxo-6-trans-LTB4 [endoplasmic reticulum] + H+ [endoplasmic reticulum] + NADPH [endoplasmic reticulum]. (reversible) (No15), encoded by CYP3A4.
- 2.2694e-06 prot_P24462 [extracellular] + pmet_HMR_1151_REV [endoplasmic reticulum] → 5-oxo-6-trans-LTB4 [endoplasmic reticulum] + H+ [endoplasmic reticulum] + NADPH [endoplasmic reticulum]. (reversible) (No16), encoded by CYP3A7.
- 2.2694e-06 prot_Q96SQ9 [extracellular] + pmet_HMR_1151_REV [endoplasmic reticulum] → 5-oxo-6-trans-LTB4 [endoplasmic reticulum] + H+ [endoplasmic reticulum] + NADPH [endoplasmic reticulum]. (reversible) (No17), encoded by CYP2S1.
- 6.5669e-06 prot_Q9HBI6 [extracellular] + pmet_HMR_1151_REV [endoplasmic reticulum] → 5-oxo-6-trans-LTB4 [endoplasmic reticulum] + H+ [endoplasmic reticulum] + NADPH [endoplasmic reticulum]. (reversible) (No18), encoded by CYP4F11.
- 2.2694e-06 prot_Q86W10 [extracellular] + pmet_HMR_1151_REV [endoplasmic reticulum] → 5-oxo-6-trans-LTB4 [endoplasmic reticulum] + H+ [endoplasmic reticulum] + NADPH [endoplasmic reticulum]. (reversible) (No19), encoded by CYP4Z1.
- 2.2694e-06 prot_Q9HCS2 [extracellular] + pmet_HMR_1151_REV [endoplasmic reticulum] → 5-oxo-6-trans-LTB4 [endoplasmic reticulum] + H+ [endoplasmic reticulum] + NADPH [endoplasmic reticulum]. (reversible) (No20), encoded by CYP4F12.
- 2.2694e-06 prot_Q8N118 [extracellular] + pmet_HMR_1151_REV [endoplasmic reticulum] → 5-oxo-6-trans-LTB4 [endoplasmic reticulum] + H+ [endoplasmic reticulum] + NADPH [endoplasmic reticulum]. (reversible) (No21), encoded by CYP4X1.
- 2.2694e-06 prot_P98187 [extracellular] + pmet_HMR_1151_REV [endoplasmic reticulum] → 5-oxo-6-trans-LTB4 [endoplasmic reticulum] + H+ [endoplasmic reticulum] + NADPH [endoplasmic reticulum]. (reversible) (No22), encoded by CYP4F8.
- 6.5669e-06 prot_P20813 [extracellular] + pmet_HMR_1151_REV [endoplasmic reticulum] → 5-oxo-6-trans-LTB4 [endoplasmic reticulum] + H+ [endoplasmic reticulum] + NADPH [endoplasmic reticulum]. (reversible) (No23), encoded by CYP2B6.
- 2.2694e-06 prot_P24903 [extracellular] + pmet_HMR_1151_REV [endoplasmic reticulum] → 5-oxo-6-trans-LTB4 [endoplasmic reticulum] + H+ [endoplasmic reticulum] + NADPH [endoplasmic reticulum]. (reversible) (No24), encoded by CYP2F1.
- 2.2694e-06 prot_Q16696 [extracellular] + pmet_HMR_1151_REV [endoplasmic reticulum] → 5-oxo-6-trans-LTB4 [endoplasmic reticulum] + H+ [endoplasmic reticulum] + NADPH [endoplasmic reticulum]. (reversible) (No25), encoded by CYP2A13.
- 2.2694e-06 prot_P20853 [extracellular] + pmet_HMR_1151_REV [endoplasmic reticulum] → 5-oxo-6-trans-LTB4 [endoplasmic reticulum] + H+ [endoplasmic reticulum] + NADPH [endoplasmic reticulum]. (reversible) (No26), encoded by CYP2A7.
- 6.5669e-06 prot_P11509 [extracellular] + pmet_HMR_1151_REV [endoplasmic reticulum] → 5-oxo-6-trans-LTB4 [endoplasmic reticulum] + H+ [endoplasmic reticulum] + NADPH [endoplasmic reticulum]. (reversible) (No27), encoded by CYP2A6.
- 6,7-dihydro-5-oxo-LTB4 + ATP + CoA → pmet_HMR_1159_REV in the endoplasmic reticulum. (reversible) (arm), encoded by ACSL4 or ACSBG1 or ACSL3 or ACSBG2 or SLC27A2 or ACSL1 or ACSL6 or ACSL5 or MEIKIN.
- 0.0095785 prot_O60488 [extracellular] + pmet_HMR_1159_REV [endoplasmic reticulum] → 5-oxo-12(R)-hydroxy-eicosa-(8E,10E,14Z)-trienoyl-CoA [endoplasmic reticulum] + AMP [endoplasmic reticulum] + PPi [endoplasmic reticulum]. (reversible) (No1), encoded by ACSL4.
- 5-oxo-12(R)-hydroxy-eicosa-(8E,10E,14Z)-trienoyl-CoA + AMP + PPi → pmet_HMR_1159 in the endoplasmic reticulum. (arm), encoded by ACSL4 or ACSBG1 or ACSL3 or ACSBG2 or SLC27A2 or ACSL1 or ACSL6 or ACSL5 or MEIKIN.
- 0.00023148 prot_O60488 [extracellular] + pmet_HMR_1159 [endoplasmic reticulum] → 6,7-dihydro-5-oxo-LTB4 [endoplasmic reticulum] + ATP [endoplasmic reticulum] + CoA [endoplasmic reticulum]. (No1), encoded by ACSL4.
- 0.00023148 prot_Q96GR2 [extracellular] + pmet_HMR_1159 [endoplasmic reticulum] → 6,7-dihydro-5-oxo-LTB4 [endoplasmic reticulum] + ATP [endoplasmic reticulum] + CoA [endoplasmic reticulum]. (No2), encoded by ACSBG1.
- 0.00023148 prot_O95573 [extracellular] + pmet_HMR_1159 [endoplasmic reticulum] → 6,7-dihydro-5-oxo-LTB4 [endoplasmic reticulum] + ATP [endoplasmic reticulum] + CoA [endoplasmic reticulum]. (No3), encoded by ACSL3.
- 0.00023148 prot_Q5FVE4 [extracellular] + pmet_HMR_1159 [endoplasmic reticulum] → 6,7-dihydro-5-oxo-LTB4 [endoplasmic reticulum] + ATP [endoplasmic reticulum] + CoA [endoplasmic reticulum]. (No4), encoded by ACSBG2.
- 0.00023148 prot_O14975 [extracellular] + pmet_HMR_1159 [endoplasmic reticulum] → 6,7-dihydro-5-oxo-LTB4 [endoplasmic reticulum] + ATP [endoplasmic reticulum] + CoA [endoplasmic reticulum]. (No5), encoded by SLC27A2.
- 0.00023148 prot_P33121 [extracellular] + pmet_HMR_1159 [endoplasmic reticulum] → 6,7-dihydro-5-oxo-LTB4 [endoplasmic reticulum] + ATP [endoplasmic reticulum] + CoA [endoplasmic reticulum]. (No6), encoded by ACSL1.
- 0.00023148 prot_Q9UKU0 [extracellular] + pmet_HMR_1159 [endoplasmic reticulum] → 6,7-dihydro-5-oxo-LTB4 [endoplasmic reticulum] + ATP [endoplasmic reticulum] + CoA [endoplasmic reticulum]. (No7), encoded by ACSL6.
- 0.00023148 prot_Q9ULC5 [extracellular] + pmet_HMR_1159 [endoplasmic reticulum] → 6,7-dihydro-5-oxo-LTB4 [endoplasmic reticulum] + ATP [endoplasmic reticulum] + CoA [endoplasmic reticulum]. (No8), encoded by ACSL5.
- 0.00023148 prot_A0A087WXM9 [extracellular] + pmet_HMR_1159 [endoplasmic reticulum] → 6,7-dihydro-5-oxo-LTB4 [endoplasmic reticulum] + ATP [endoplasmic reticulum] + CoA [endoplasmic reticulum]. (No9), encoded by MEIKIN.
- 0.0095785 prot_Q96GR2 [extracellular] + pmet_HMR_1159_REV [endoplasmic reticulum] → 5-oxo-12(R)-hydroxy-eicosa-(8E,10E,14Z)-trienoyl-CoA [endoplasmic reticulum] + AMP [endoplasmic reticulum] + PPi [endoplasmic reticulum]. (reversible) (No2), encoded by ACSBG1.
- 0.0095785 prot_O95573 [extracellular] + pmet_HMR_1159_REV [endoplasmic reticulum] → 5-oxo-12(R)-hydroxy-eicosa-(8E,10E,14Z)-trienoyl-CoA [endoplasmic reticulum] + AMP [endoplasmic reticulum] + PPi [endoplasmic reticulum]. (reversible) (No3), encoded by ACSL3.
- 0.0095785 prot_Q5FVE4 [extracellular] + pmet_HMR_1159_REV [endoplasmic reticulum] → 5-oxo-12(R)-hydroxy-eicosa-(8E,10E,14Z)-trienoyl-CoA [endoplasmic reticulum] + AMP [endoplasmic reticulum] + PPi [endoplasmic reticulum]. (reversible) (No4), encoded by ACSBG2.
- 0.0095785 prot_O14975 [extracellular] + pmet_HMR_1159_REV [endoplasmic reticulum] → 5-oxo-12(R)-hydroxy-eicosa-(8E,10E,14Z)-trienoyl-CoA [endoplasmic reticulum] + AMP [endoplasmic reticulum] + PPi [endoplasmic reticulum]. (reversible) (No5), encoded by SLC27A2.
- 0.0095785 prot_P33121 [extracellular] + pmet_HMR_1159_REV [endoplasmic reticulum] → 5-oxo-12(R)-hydroxy-eicosa-(8E,10E,14Z)-trienoyl-CoA [endoplasmic reticulum] + AMP [endoplasmic reticulum] + PPi [endoplasmic reticulum]. (reversible) (No6), encoded by ACSL1.
- 0.0095785 prot_Q9UKU0 [extracellular] + pmet_HMR_1159_REV [endoplasmic reticulum] → 5-oxo-12(R)-hydroxy-eicosa-(8E,10E,14Z)-trienoyl-CoA [endoplasmic reticulum] + AMP [endoplasmic reticulum] + PPi [endoplasmic reticulum]. (reversible) (No7), encoded by ACSL6.
- 0.0095785 prot_Q9ULC5 [extracellular] + pmet_HMR_1159_REV [endoplasmic reticulum] → 5-oxo-12(R)-hydroxy-eicosa-(8E,10E,14Z)-trienoyl-CoA [endoplasmic reticulum] + AMP [endoplasmic reticulum] + PPi [endoplasmic reticulum]. (reversible) (No8), encoded by ACSL5.
- 0.0095785 prot_A0A087WXM9 [extracellular] + pmet_HMR_1159_REV [endoplasmic reticulum] → 5-oxo-12(R)-hydroxy-eicosa-(8E,10E,14Z)-trienoyl-CoA [endoplasmic reticulum] + AMP [endoplasmic reticulum] + PPi [endoplasmic reticulum]. (reversible) (No9), encoded by MEIKIN.
- 2.2694e-06 prot_P10635 [extracellular] + pmet_HMR_1155_REV [endoplasmic reticulum] → 6,7-dihydro-5-oxo-LTB4 [endoplasmic reticulum] + H+ [endoplasmic reticulum] + NADPH [endoplasmic reticulum]. (reversible) (No2), encoded by CYP2D6.
- 2.2694e-06 prot_P20815 [extracellular] + pmet_HMR_1155_REV [endoplasmic reticulum] → 6,7-dihydro-5-oxo-LTB4 [endoplasmic reticulum] + H+ [endoplasmic reticulum] + NADPH [endoplasmic reticulum]. (reversible) (No3), encoded by CYP3A5.
- 2.2694e-06 prot_P33260 [extracellular] + pmet_HMR_1155_REV [endoplasmic reticulum] → 6,7-dihydro-5-oxo-LTB4 [endoplasmic reticulum] + H+ [endoplasmic reticulum] + NADPH [endoplasmic reticulum]. (reversible) (No4), encoded by CYP2C18.
- 6.5669e-06 prot_P05181 [extracellular] + pmet_HMR_1155_REV [endoplasmic reticulum] → 6,7-dihydro-5-oxo-LTB4 [endoplasmic reticulum] + H+ [endoplasmic reticulum] + NADPH [endoplasmic reticulum]. (reversible) (No5), encoded by CYP2E1.
- 2.2694e-06 prot_P51589 [extracellular] + pmet_HMR_1155_REV [endoplasmic reticulum] → 6,7-dihydro-5-oxo-LTB4 [endoplasmic reticulum] + H+ [endoplasmic reticulum] + NADPH [endoplasmic reticulum]. (reversible) (No6), encoded by CYP2J2.
- 5.3163e-06 prot_P11511 [extracellular] + pmet_HMR_1155_REV [endoplasmic reticulum] → 6,7-dihydro-5-oxo-LTB4 [endoplasmic reticulum] + H+ [endoplasmic reticulum] + NADPH [endoplasmic reticulum]. (reversible) (No7), encoded by CYP19A1.
- 2.2694e-06 prot_Q16678 [extracellular] + pmet_HMR_1155_REV [endoplasmic reticulum] → 6,7-dihydro-5-oxo-LTB4 [endoplasmic reticulum] + H+ [endoplasmic reticulum] + NADPH [endoplasmic reticulum]. (reversible) (No8), encoded by CYP1B1.
- 6.5669e-06 prot_P11712 [extracellular] + pmet_HMR_1155_REV [endoplasmic reticulum] → 6,7-dihydro-5-oxo-LTB4 [endoplasmic reticulum] + H+ [endoplasmic reticulum] + NADPH [endoplasmic reticulum]. (reversible) (No9), encoded by CYP2C9.
- 2.2694e-06 prot_P10632 [extracellular] + pmet_HMR_1155_REV [endoplasmic reticulum] → 6,7-dihydro-5-oxo-LTB4 [endoplasmic reticulum] + H+ [endoplasmic reticulum] + NADPH [endoplasmic reticulum]. (reversible) (No10), encoded by CYP2C8.
- 2.2694e-06 prot_P04798 [extracellular] + pmet_HMR_1155_REV [endoplasmic reticulum] → 6,7-dihydro-5-oxo-LTB4 [endoplasmic reticulum] + H+ [endoplasmic reticulum] + NADPH [endoplasmic reticulum]. (reversible) (No11), encoded by CYP1A1.
- 2.2694e-06 prot_P05177 [extracellular] + pmet_HMR_1155_REV [endoplasmic reticulum] → 6,7-dihydro-5-oxo-LTB4 [endoplasmic reticulum] + H+ [endoplasmic reticulum] + NADPH [endoplasmic reticulum]. (reversible) (No12), encoded by CYP1A2.
- 2.2694e-06 prot_P13584 [extracellular] + pmet_HMR_1155_REV [endoplasmic reticulum] → 6,7-dihydro-5-oxo-LTB4 [endoplasmic reticulum] + H+ [endoplasmic reticulum] + NADPH [endoplasmic reticulum]. (reversible) (No13), encoded by CYP4B1.
- 2.2694e-06 prot_Q7Z449 [extracellular] + pmet_HMR_1155_REV [endoplasmic reticulum] → 6,7-dihydro-5-oxo-LTB4 [endoplasmic reticulum] + H+ [endoplasmic reticulum] + NADPH [endoplasmic reticulum]. (reversible) (No14), encoded by CYP2U1.
- 6.5669e-06 prot_P08684 [extracellular] + pmet_HMR_1155_REV [endoplasmic reticulum] → 6,7-dihydro-5-oxo-LTB4 [endoplasmic reticulum] + H+ [endoplasmic reticulum] + NADPH [endoplasmic reticulum]. (reversible) (No15), encoded by CYP3A4.
- 2.2694e-06 prot_P24462 [extracellular] + pmet_HMR_1155_REV [endoplasmic reticulum] → 6,7-dihydro-5-oxo-LTB4 [endoplasmic reticulum] + H+ [endoplasmic reticulum] + NADPH [endoplasmic reticulum]. (reversible) (No16), encoded by CYP3A7.
- 6.5669e-06 prot_P33261 [extracellular] + pmet_HMR_1155_REV [endoplasmic reticulum] → 6,7-dihydro-5-oxo-LTB4 [endoplasmic reticulum] + H+ [endoplasmic reticulum] + NADPH [endoplasmic reticulum]. (reversible) (No17), encoded by CYP2C19.
- 2.2694e-06 prot_Q96SQ9 [extracellular] + pmet_HMR_1155_REV [endoplasmic reticulum] → 6,7-dihydro-5-oxo-LTB4 [endoplasmic reticulum] + H+ [endoplasmic reticulum] + NADPH [endoplasmic reticulum]. (reversible) (No18), encoded by CYP2S1.
- 6.5669e-06 prot_Q9HBI6 [extracellular] + pmet_HMR_1155_REV [endoplasmic reticulum] → 6,7-dihydro-5-oxo-LTB4 [endoplasmic reticulum] + H+ [endoplasmic reticulum] + NADPH [endoplasmic reticulum]. (reversible) (No19), encoded by CYP4F11.
- 2.2694e-06 prot_Q86W10 [extracellular] + pmet_HMR_1155_REV [endoplasmic reticulum] → 6,7-dihydro-5-oxo-LTB4 [endoplasmic reticulum] + H+ [endoplasmic reticulum] + NADPH [endoplasmic reticulum]. (reversible) (No20), encoded by CYP4Z1.
- 2.2694e-06 prot_Q9HCS2 [extracellular] + pmet_HMR_1155_REV [endoplasmic reticulum] → 6,7-dihydro-5-oxo-LTB4 [endoplasmic reticulum] + H+ [endoplasmic reticulum] + NADPH [endoplasmic reticulum]. (reversible) (No21), encoded by CYP4F12.
- 2.2694e-06 prot_Q8N118 [extracellular] + pmet_HMR_1155_REV [endoplasmic reticulum] → 6,7-dihydro-5-oxo-LTB4 [endoplasmic reticulum] + H+ [endoplasmic reticulum] + NADPH [endoplasmic reticulum]. (reversible) (No22), encoded by CYP4X1.
- 2.2694e-06 prot_P98187 [extracellular] + pmet_HMR_1155_REV [endoplasmic reticulum] → 6,7-dihydro-5-oxo-LTB4 [endoplasmic reticulum] + H+ [endoplasmic reticulum] + NADPH [endoplasmic reticulum]. (reversible) (No23), encoded by CYP4F8.
- 6.5669e-06 prot_P20813 [extracellular] + pmet_HMR_1155_REV [endoplasmic reticulum] → 6,7-dihydro-5-oxo-LTB4 [endoplasmic reticulum] + H+ [endoplasmic reticulum] + NADPH [endoplasmic reticulum]. (reversible) (No24), encoded by CYP2B6.
- 2.2694e-06 prot_P24903 [extracellular] + pmet_HMR_1155_REV [endoplasmic reticulum] → 6,7-dihydro-5-oxo-LTB4 [endoplasmic reticulum] + H+ [endoplasmic reticulum] + NADPH [endoplasmic reticulum]. (reversible) (No25), encoded by CYP2F1.
- 2.2694e-06 prot_Q16696 [extracellular] + pmet_HMR_1155_REV [endoplasmic reticulum] → 6,7-dihydro-5-oxo-LTB4 [endoplasmic reticulum] + H+ [endoplasmic reticulum] + NADPH [endoplasmic reticulum]. (reversible) (No26), encoded by CYP2A13.
- 2.2694e-06 prot_P20853 [extracellular] + pmet_HMR_1155_REV [endoplasmic reticulum] → 6,7-dihydro-5-oxo-LTB4 [endoplasmic reticulum] + H+ [endoplasmic reticulum] + NADPH [endoplasmic reticulum]. (reversible) (No27), encoded by CYP2A7.
- 6.5669e-06 prot_P11509 [extracellular] + pmet_HMR_1155_REV [endoplasmic reticulum] → 6,7-dihydro-5-oxo-LTB4 [endoplasmic reticulum] + H+ [endoplasmic reticulum] + NADPH [endoplasmic reticulum]. (reversible) (No28), encoded by CYP2A6.
- 2.1786e-05 prot_P10635 [extracellular] + pmet_HMR_1155 [endoplasmic reticulum] → 6,7-dihydro-LTB4 [endoplasmic reticulum] + NADP+ [endoplasmic reticulum]. (No2), encoded by CYP2D6.
- 2.1786e-05 prot_P20815 [extracellular] + pmet_HMR_1155 [endoplasmic reticulum] → 6,7-dihydro-LTB4 [endoplasmic reticulum] + NADP+ [endoplasmic reticulum]. (No3), encoded by CYP3A5.
- 2.1786e-05 prot_P33260 [extracellular] + pmet_HMR_1155 [endoplasmic reticulum] → 6,7-dihydro-LTB4 [endoplasmic reticulum] + NADP+ [endoplasmic reticulum]. (No4), encoded by CYP2C18.
- 1.177e-05 prot_P05181 [extracellular] + pmet_HMR_1155 [endoplasmic reticulum] → 6,7-dihydro-LTB4 [endoplasmic reticulum] + NADP+ [endoplasmic reticulum]. (No5), encoded by CYP2E1.
- 2.1786e-05 prot_P51589 [extracellular] + pmet_HMR_1155 [endoplasmic reticulum] → 6,7-dihydro-LTB4 [endoplasmic reticulum] + NADP+ [endoplasmic reticulum]. (No6), encoded by CYP2J2.
- 5.3163e-06 prot_P11511 [extracellular] + pmet_HMR_1155 [endoplasmic reticulum] → 6,7-dihydro-LTB4 [endoplasmic reticulum] + NADP+ [endoplasmic reticulum]. (No7), encoded by CYP19A1.
- 2.1786e-05 prot_Q16678 [extracellular] + pmet_HMR_1155 [endoplasmic reticulum] → 6,7-dihydro-LTB4 [endoplasmic reticulum] + NADP+ [endoplasmic reticulum]. (No8), encoded by CYP1B1.
- 1.177e-05 prot_P11712 [extracellular] + pmet_HMR_1155 [endoplasmic reticulum] → 6,7-dihydro-LTB4 [endoplasmic reticulum] + NADP+ [endoplasmic reticulum]. (No9), encoded by CYP2C9.
- 2.1786e-05 prot_P10632 [extracellular] + pmet_HMR_1155 [endoplasmic reticulum] → 6,7-dihydro-LTB4 [endoplasmic reticulum] + NADP+ [endoplasmic reticulum]. (No10), encoded by CYP2C8.
- 2.1786e-05 prot_P04798 [extracellular] + pmet_HMR_1155 [endoplasmic reticulum] → 6,7-dihydro-LTB4 [endoplasmic reticulum] + NADP+ [endoplasmic reticulum]. (No11), encoded by CYP1A1.
- 2.1786e-05 prot_P05177 [extracellular] + pmet_HMR_1155 [endoplasmic reticulum] → 6,7-dihydro-LTB4 [endoplasmic reticulum] + NADP+ [endoplasmic reticulum]. (No12), encoded by CYP1A2.
- 2.1786e-05 prot_P13584 [extracellular] + pmet_HMR_1155 [endoplasmic reticulum] → 6,7-dihydro-LTB4 [endoplasmic reticulum] + NADP+ [endoplasmic reticulum]. (No13), encoded by CYP4B1.
- 2.1786e-05 prot_Q7Z449 [extracellular] + pmet_HMR_1155 [endoplasmic reticulum] → 6,7-dihydro-LTB4 [endoplasmic reticulum] + NADP+ [endoplasmic reticulum]. (No14), encoded by CYP2U1.
- 2.1786e-05 prot_P08684 [extracellular] + pmet_HMR_1155 [endoplasmic reticulum] → 6,7-dihydro-LTB4 [endoplasmic reticulum] + NADP+ [endoplasmic reticulum]. (No15), encoded by CYP3A4.
- 2.1786e-05 prot_P24462 [extracellular] + pmet_HMR_1155 [endoplasmic reticulum] → 6,7-dihydro-LTB4 [endoplasmic reticulum] + NADP+ [endoplasmic reticulum]. (No16), encoded by CYP3A7.
- 1.177e-05 prot_P33261 [extracellular] + pmet_HMR_1155 [endoplasmic reticulum] → 6,7-dihydro-LTB4 [endoplasmic reticulum] + NADP+ [endoplasmic reticulum]. (No17), encoded by CYP2C19.
- 2.1786e-05 prot_Q96SQ9 [extracellular] + pmet_HMR_1155 [endoplasmic reticulum] → 6,7-dihydro-LTB4 [endoplasmic reticulum] + NADP+ [endoplasmic reticulum]. (No18), encoded by CYP2S1.
- 0.0006065 prot_Q9HBI6 [extracellular] + pmet_HMR_1155 [endoplasmic reticulum] → 6,7-dihydro-LTB4 [endoplasmic reticulum] + NADP+ [endoplasmic reticulum]. (No19), encoded by CYP4F11.
- 2.1786e-05 prot_Q86W10 [extracellular] + pmet_HMR_1155 [endoplasmic reticulum] → 6,7-dihydro-LTB4 [endoplasmic reticulum] + NADP+ [endoplasmic reticulum]. (No20), encoded by CYP4Z1.
- 2.1786e-05 prot_Q9HCS2 [extracellular] + pmet_HMR_1155 [endoplasmic reticulum] → 6,7-dihydro-LTB4 [endoplasmic reticulum] + NADP+ [endoplasmic reticulum]. (No21), encoded by CYP4F12.
- 2.1786e-05 prot_Q8N118 [extracellular] + pmet_HMR_1155 [endoplasmic reticulum] → 6,7-dihydro-LTB4 [endoplasmic reticulum] + NADP+ [endoplasmic reticulum]. (No22), encoded by CYP4X1.
- 2.1786e-05 prot_P98187 [extracellular] + pmet_HMR_1155 [endoplasmic reticulum] → 6,7-dihydro-LTB4 [endoplasmic reticulum] + NADP+ [endoplasmic reticulum]. (No23), encoded by CYP4F8.
- 1.177e-05 prot_P20813 [extracellular] + pmet_HMR_1155 [endoplasmic reticulum] → 6,7-dihydro-LTB4 [endoplasmic reticulum] + NADP+ [endoplasmic reticulum]. (No24), encoded by CYP2B6.
- 2.1786e-05 prot_P24903 [extracellular] + pmet_HMR_1155 [endoplasmic reticulum] → 6,7-dihydro-LTB4 [endoplasmic reticulum] + NADP+ [endoplasmic reticulum]. (No25), encoded by CYP2F1.
- 2.1786e-05 prot_Q16696 [extracellular] + pmet_HMR_1155 [endoplasmic reticulum] → 6,7-dihydro-LTB4 [endoplasmic reticulum] + NADP+ [endoplasmic reticulum]. (No26), encoded by CYP2A13.
- 2.1786e-05 prot_P20853 [extracellular] + pmet_HMR_1155 [endoplasmic reticulum] → 6,7-dihydro-LTB4 [endoplasmic reticulum] + NADP+ [endoplasmic reticulum]. (No27), encoded by CYP2A7.
- 1.177e-05 prot_P11509 [extracellular] + pmet_HMR_1155 [endoplasmic reticulum] → 6,7-dihydro-LTB4 [endoplasmic reticulum] + NADP+ [endoplasmic reticulum]. (No28), encoded by CYP2A6.
- 2.1786e-05 prot_P10635 [extracellular] + pmet_HMR_1151 [endoplasmic reticulum] → 6,7-dihydro-5-oxo-LTB4 [endoplasmic reticulum] + NADP+ [endoplasmic reticulum]. (No2), encoded by CYP2D6.
- 2.1786e-05 prot_P20815 [extracellular] + pmet_HMR_1151 [endoplasmic reticulum] → 6,7-dihydro-5-oxo-LTB4 [endoplasmic reticulum] + NADP+ [endoplasmic reticulum]. (No3), encoded by CYP3A5.
- 2.1786e-05 prot_P33260 [extracellular] + pmet_HMR_1151 [endoplasmic reticulum] → 6,7-dihydro-5-oxo-LTB4 [endoplasmic reticulum] + NADP+ [endoplasmic reticulum]. (No4), encoded by CYP2C18.
- 1.177e-05 prot_P05181 [extracellular] + pmet_HMR_1151 [endoplasmic reticulum] → 6,7-dihydro-5-oxo-LTB4 [endoplasmic reticulum] + NADP+ [endoplasmic reticulum]. (No5), encoded by CYP2E1.
- 2.1786e-05 prot_P51589 [extracellular] + pmet_HMR_1151 [endoplasmic reticulum] → 6,7-dihydro-5-oxo-LTB4 [endoplasmic reticulum] + NADP+ [endoplasmic reticulum]. (No6), encoded by CYP2J2.
- 5.3163e-06 prot_P11511 [extracellular] + pmet_HMR_1151 [endoplasmic reticulum] → 6,7-dihydro-5-oxo-LTB4 [endoplasmic reticulum] + NADP+ [endoplasmic reticulum]. (No7), encoded by CYP19A1.
- 2.1786e-05 prot_Q16678 [extracellular] + pmet_HMR_1151 [endoplasmic reticulum] → 6,7-dihydro-5-oxo-LTB4 [endoplasmic reticulum] + NADP+ [endoplasmic reticulum]. (No8), encoded by CYP1B1.
- 1.177e-05 prot_P11712 [extracellular] + pmet_HMR_1151 [endoplasmic reticulum] → 6,7-dihydro-5-oxo-LTB4 [endoplasmic reticulum] + NADP+ [endoplasmic reticulum]. (No9), encoded by CYP2C9.
- 2.1786e-05 prot_P10632 [extracellular] + pmet_HMR_1151 [endoplasmic reticulum] → 6,7-dihydro-5-oxo-LTB4 [endoplasmic reticulum] + NADP+ [endoplasmic reticulum]. (No10), encoded by CYP2C8.
- 2.1786e-05 prot_P04798 [extracellular] + pmet_HMR_1151 [endoplasmic reticulum] → 6,7-dihydro-5-oxo-LTB4 [endoplasmic reticulum] + NADP+ [endoplasmic reticulum]. (No11), encoded by CYP1A1.
- 2.1786e-05 prot_P05177 [extracellular] + pmet_HMR_1151 [endoplasmic reticulum] → 6,7-dihydro-5-oxo-LTB4 [endoplasmic reticulum] + NADP+ [endoplasmic reticulum]. (No12), encoded by CYP1A2.
- 2.1786e-05 prot_P13584 [extracellular] + pmet_HMR_1151 [endoplasmic reticulum] → 6,7-dihydro-5-oxo-LTB4 [endoplasmic reticulum] + NADP+ [endoplasmic reticulum]. (No13), encoded by CYP4B1.
- 2.1786e-05 prot_Q7Z449 [extracellular] + pmet_HMR_1151 [endoplasmic reticulum] → 6,7-dihydro-5-oxo-LTB4 [endoplasmic reticulum] + NADP+ [endoplasmic reticulum]. (No14), encoded by CYP2U1.
- 2.1786e-05 prot_P08684 [extracellular] + pmet_HMR_1151 [endoplasmic reticulum] → 6,7-dihydro-5-oxo-LTB4 [endoplasmic reticulum] + NADP+ [endoplasmic reticulum]. (No15), encoded by CYP3A4.
- 2.1786e-05 prot_P24462 [extracellular] + pmet_HMR_1151 [endoplasmic reticulum] → 6,7-dihydro-5-oxo-LTB4 [endoplasmic reticulum] + NADP+ [endoplasmic reticulum]. (No16), encoded by CYP3A7.
- 2.1786e-05 prot_Q96SQ9 [extracellular] + pmet_HMR_1151 [endoplasmic reticulum] → 6,7-dihydro-5-oxo-LTB4 [endoplasmic reticulum] + NADP+ [endoplasmic reticulum]. (No17), encoded by CYP2S1.
- 0.0006065 prot_Q9HBI6 [extracellular] + pmet_HMR_1151 [endoplasmic reticulum] → 6,7-dihydro-5-oxo-LTB4 [endoplasmic reticulum] + NADP+ [endoplasmic reticulum]. (No18), encoded by CYP4F11.
- 2.1786e-05 prot_Q86W10 [extracellular] + pmet_HMR_1151 [endoplasmic reticulum] → 6,7-dihydro-5-oxo-LTB4 [endoplasmic reticulum] + NADP+ [endoplasmic reticulum]. (No19), encoded by CYP4Z1.
- 2.1786e-05 prot_Q9HCS2 [extracellular] + pmet_HMR_1151 [endoplasmic reticulum] → 6,7-dihydro-5-oxo-LTB4 [endoplasmic reticulum] + NADP+ [endoplasmic reticulum]. (No20), encoded by CYP4F12.
- 2.1786e-05 prot_Q8N118 [extracellular] + pmet_HMR_1151 [endoplasmic reticulum] → 6,7-dihydro-5-oxo-LTB4 [endoplasmic reticulum] + NADP+ [endoplasmic reticulum]. (No21), encoded by CYP4X1.
- 2.1786e-05 prot_P98187 [extracellular] + pmet_HMR_1151 [endoplasmic reticulum] → 6,7-dihydro-5-oxo-LTB4 [endoplasmic reticulum] + NADP+ [endoplasmic reticulum]. (No22), encoded by CYP4F8.
- 1.177e-05 prot_P20813 [extracellular] + pmet_HMR_1151 [endoplasmic reticulum] → 6,7-dihydro-5-oxo-LTB4 [endoplasmic reticulum] + NADP+ [endoplasmic reticulum]. (No23), encoded by CYP2B6.
- 2.1786e-05 prot_P24903 [extracellular] + pmet_HMR_1151 [endoplasmic reticulum] → 6,7-dihydro-5-oxo-LTB4 [endoplasmic reticulum] + NADP+ [endoplasmic reticulum]. (No24), encoded by CYP2F1.
- 2.1786e-05 prot_Q16696 [extracellular] + pmet_HMR_1151 [endoplasmic reticulum] → 6,7-dihydro-5-oxo-LTB4 [endoplasmic reticulum] + NADP+ [endoplasmic reticulum]. (No25), encoded by CYP2A13.
- 2.1786e-05 prot_P20853 [extracellular] + pmet_HMR_1151 [endoplasmic reticulum] → 6,7-dihydro-5-oxo-LTB4 [endoplasmic reticulum] + NADP+ [endoplasmic reticulum]. (No26), encoded by CYP2A7.
- 1.177e-05 prot_P11509 [extracellular] + pmet_HMR_1151 [endoplasmic reticulum] → 6,7-dihydro-5-oxo-LTB4 [endoplasmic reticulum] + NADP+ [endoplasmic reticulum]. (No27), encoded by CYP2A6.
- 5-oxo-(6E)-12-epi-LTB4 + H+ + NADPH → pmet_HMR_1191 in the mitochondria. (arm), encoded by DHRS4 or CBR1 or CBR3.
- 1.5518e-06 prot_Q9BTZ2 [extracellular] + pmet_HMR_1191 [mitochondria] → 6-trans-12-epi-LTB4 [mitochondria] + NADP+ [mitochondria]. (No1), encoded by DHRS4.

Subsystem: Leukotriene metabolism